682147.3 (emmamglass/bacterialvaginosis_interactions): Galactose metabolism
Organism: Gardnerella vaginalis AMD
4 reactions and 7 genes.
The model file names no subsystems; reactions are grouped by the subsystem or pathway that their identifiers have in BiGG, VMH, KEGG or MetaCyc, so a group may be only a fragment of its pathway.
Identifiers like gwc:GWCH70_0704 are KEGG genes, often of other species, which seem to stand in for this genome's matching genes.

1. Sucrose Alpha-Glucohydrolase, EC 3.2.1.10, 3.2.1.20, 3.2.1.26
   Sucrose + H2O ⇌ D-Fructose + ALPHA-D-GLUCOSE  (cytosol)
   Genes: gwc:GWCH70_0704 or gva:HMPREF0424_1332

2. Lactose galactohydrolase, EC 3.2.1.108
   beta-Lactose + H2O ⇌ beta D-Galactose + ALPHA-D-GLUCOSE  (cytosol)
   Genes: bbf:BBB_0459 or bbp:BBPR_0482

3. 4-epimerase, EC 5.1.3.2
   UDP-glucose ⇌ UDP-galactose  (cytosol)
   Genes: gva:HMPREF0424_1119

4. UDP-D-galactopyranose furanomutase, EC 5.4.99.9
   UDP-galactose ⇌ UDP-D-galacto-1,4-furanose  (cytosol)
   Genes: lacy:A4V08_23345 or gva:HMPREF0424_1179